AGORA2 Rhizobium leguminosarum bv phaseoli 4292: Glyoxylate and dicarboxylate metabolism
Organism: Rhizobium leguminosarum bv phaseoli 4292
18 reactions and 30 genes.

reaction | equation | compartment | EC | gene rule | PMID
3HBCOAOX: (R)-3-Hydroxybutanoyl-CoA:NADP+ oxidoreductase | (R)-3-hydroxybutanoyl-CoA(4-) + NADP+ <=> Acetoacetyl-CoA + H+ + NADPH | cytosol | - | RLEG18_RS0117475 | -
FDH: Formate Dehydrogenase | Formate + NAD+ => CO2 + NADH | cytosol | 1.2.1.2 | (RLEG18_RS0106945 or RLEG18_RS0128365) or RLEG18_RS0102885 or RLEG18_RS0116250 | -
GCALDDr: Glycolaldehyde dehydrogenase | glycolaldehyde + H2O + NAD+ <=> glycolate + 2 H+ + NADH | cytosol | 1.2.1.21 | - | -
GLYCTO1: Glycolate oxidase | glycolate + O2 => glyoxylate + Hydrogen peroxide | cytosol | 1.1.3.15 | RLEG18_RS0122605 and unknown gene | -
GLXO1: Glyoxylate Oxidase | glyoxylate + H2O + NAD+ => 2 H+ + NADH + oxalate(2-) | cytosol | - | RLEG18_RS0115455 or RLEG18_RS0127985 or RLEG18_RS0124505 or RLEG18_RS0131910 or RLEG18_RS0126085 or RLEG18_RS0128260 or RLEG18_RS0107825 or RLEG18_RS0110890 | -
GLXS: Glyoxylate synthase, reversible | CoA + H+ + L-malate <=> Acetyl-CoA + glyoxylate + H2O | cytosol | 2.3.3.9 | RLEG18_RS0118315 | -
GLYCLTDx: Glycolate dehydrogenase (NAD) | glyoxylate + H+ + NADH => glycolate + NAD+ | cytosol | 1.1.1.26 | RLEG18_RS0118825 and (RLEG18_RS0113110 or RLEG18_RS0118825 or RLEG18_RS0133445) | -
GLYCTO2: Glycolate oxidase | glycolate + Ubiquinone-8 => glyoxylate + Ubiquinol-8 | cytosol | 1.1.3.15 | RLEG18_RS0122605 and RLEG18_RS0122610 and RLEG18_RS0122615 | -
GLYCLTDy: Glycolate Dehydrogenase (NADP) | glyoxylate + H+ + NADPH => glycolate + NADP+ | cytosol | 1.1.1.79 | RLEG18_RS0118825 and (RLEG18_RS0113110 or RLEG18_RS0118825 or RLEG18_RS0133445) | -
GLYCTO3: Glycolate oxidase | glycolate + Menaquinone 8 => glyoxylate + Menaquinol 8 | cytosol | 1.1.3.15 | RLEG18_RS0122615 and RLEG18_RS0122610 and RLEG18_RS0122605 | -
GLYCTO4: Glycolate oxidase | 2-Demethylmenaquinone 8 + glycolate => 2-Demethylmenaquinol 8 + glyoxylate | cytosol | 1.1.3.15 | RLEG18_RS0122615 and RLEG18_RS0122605 and RLEG18_RS0122610 | -
HPYRI: hydroxypyruvate isomerase | 3-hydroxypyruvate <=> 2-Hydroxy-3-oxopropanoate | cytosol | 5.3.1.22 | RLEG18_RS0113360 or RLEG18_RS0128030 or RLEG18_RS0133650 | -
TRSAR: tartronate semialdehyde reductase irreversible | 2-Hydroxy-3-oxopropanoate + H+ + NADH => D-glycerate + NAD+ | cytosol | - | RLEG18_RS0107935 or RLEG18_RS0113265 or RLEG18_RS0134670 | -
TARCGLYL: (R,R)-tartrate carboxy-lyase (D-glycerate-forming) | H+ + L-tartrate <=> CO2 + D-glycerate | cytosol | 4.1.1.73 | (RLEG18_RS0127990 or RLEG18_RS0123215) and (RLEG18_RS0127990 or RLEG18_RS0123215) | -
TRSARry: tartronate semialdehyde reductase, NADP | 2-Hydroxy-3-oxopropanoate + H+ + NADPH <=> D-glycerate + NADP+ | cytosol | 1.1.1.60 | RLEG18_RS0113265 or RLEG18_RS0134670 or RLEG18_RS0107935 | -
PGLYCP: Phosphoglycolate Phosphatase | 2-phosphonatoglycolate(3-) + H2O => glycolate + phosphate | cytosol | 3.1.3.18 | RLEG18_RS0123710 or RLEG18_RS0107580 | -
TARTRDH: tartrate dehydrogenase | NAD+ + L-tartrate <=> H+ + NADH + Oxaloglycolate | cytosol | 1.1.1.93 | (RLEG18_RS0123215 or RLEG18_RS0127990) and (RLEG18_RS0123215 or RLEG18_RS0127990) | -
TARTRDH2: meso-Tartaric acid:NAD+ oxidoreductase | NAD+ + meso-Tartrate <=> H+ + NADH + Oxaloglycolate | cytosol | 1.1.1.93 | (RLEG18_RS0127990 or RLEG18_RS0123215) and (RLEG18_RS0123215 or RLEG18_RS0127990) | -